Reactions with no subsystem in an organism or community that the file does not name (part 7 of 10)
Subsystem of C. militaris model reconstucted from yeast model (sysbiomics/Cordyceps_militaris-GEM), a genome-scale metabolic model of an organism or community that the file does not name. It holds 1431 reactions and 746 genes.

770. PI 4-P 5-kinase (1-16:0, 2-16:1), nucleus, EC 2.7.1.68
   ATP + 1-phosphatidyl-1D-myo-inositol 4-phosphate (1-16:0, 2-16:1) => ADP + H+ + 1-phosphatidyl-1D-myo-inositol 4,5-bisphosphate (1-16:0, 2-16:1)  (cytoplasm)
   Genes: CCM_01361
   Note: Included by getModelFromHomology

771. PI 4,5-P2 phosphatase (1-16:0, 2-16:1), cell envelope, EC 3.1.3.36, 3.1.3.-
   H2O + 1-phosphatidyl-1D-myo-inositol 4,5-bisphosphate (1-16:0, 2-16:1) => phosphate + 1-phosphatidyl-1D-myo-inositol 4-phosphate (1-16:0, 2-16:1)  (cytoplasm)
   Genes: CCM_06956
   Note: Included by getModelFromHomology

772. PI 4-P phosphatase (1-16:0, 2-16:1), cell envelope, EC 3.1.3.36, 3.1.3.-
   H2O + 1-phosphatidyl-1D-myo-inositol 4-phosphate (1-16:0, 2-16:1) => phosphate + 1-phosphatidyl-1D-myo-inositol (1-16:0, 2-16:1)  (cytoplasm)
   Genes: CCM_06956
   Note: Included by getModelFromHomology

773. PI phospholipase B (1-16:0, 2-16:1), cell envelope, EC 3.1.1.5
   H2O + 1-phosphatidyl-1D-myo-inositol (1-16:0, 2-16:1) => H+ + palmitoleate + 1-acylglycerophosphoinositol (16:0)  (cytoplasm)
   Genes: CCM_01743 or CCM_02898 or CCM_03865 or CCM_04161 or CCM_04741 or CCM_04931 or CCM_06999
   Note: Included by getModelFromHomology

774. LPI phospholipase B (16:0), cell envelope, EC 3.1.1.5
   H2O + 1-acylglycerophosphoinositol (16:0) => 1-(sn-glycero-3-phospho)-1D-myo-inositol + H+ + palmitate  (cytoplasm)
   Genes: CCM_01743 or CCM_02898 or CCM_03865 or CCM_04161 or CCM_04741 or CCM_04931 or CCM_06999
   Note: Included by getModelFromHomology

775. PC phospholipase B (1-16:1, 2-16:1), ER membrane, EC 3.1.1.3, 3.1.1.5
   H2O + phosphatidylcholine (1-16:1, 2-16:1) => H+ + palmitoleate + 1-acylglycerophosphocholine (16:1)  (cytoplasm)
   Genes: CCM_08202 or CCM_01743 or CCM_02898
   Note: Included by getModelFromHomology

776. PC phospholipase D (1-16:1, 2-16:1), cell envelope, EC 3.1.4.4
   H2O + phosphatidylcholine (1-16:1, 2-16:1) => choline + H+ + phosphatidate (1-16:1, 2-16:1)  (cytoplasm)
   Genes: CCM_02988 or CCM_00524 or CCM_04322 or CCM_00521
   Note: Included by getModelFromHomology

777. ethanolaminephosphotransferase (1-16:0, 2-18:1), ER membrane, EC 2.7.8.1, 2.7.8.2
   diglyceride (1-16:0, 2-18:1) + CDP-ethanolamine => CMP + H+ + phosphatidylethanolamine (1-16:0, 2-18:1)  (cytoplasm)
   Genes: CCM_03250 or CCM_07652
   Note: essential reactions for C. militaris growth

778. PE methyltransferase (1-16:0, 2-18:1), ER membrane, EC 2.1.1.17, 2.1.1.71
   S-adenosyl-L-methionine + phosphatidylethanolamine (1-16:0, 2-18:1) => H+ + S-adenosyl-L-homocysteine + phosphatidyl-N-methylethanolamine (1-16:0, 2-18:1)  (cytoplasm)
   Genes: CCM_04620
   Note: Included by getModelFromHomology

779. phosphatidyl-N-methylethanolamine methyltransferase (1-16:0, 2-18:1), ER membrane, EC 2.1.1.17, 2.1.1.71
   S-adenosyl-L-methionine + phosphatidyl-N-methylethanolamine (1-16:0, 2-18:1) => H+ + S-adenosyl-L-homocysteine + phosphatidyl-N,N-dimethylethanolamine (1-16:0, 2-18:1)  (cytoplasm)
   Genes: CCM_04620
   Note: Included by getModelFromHomology

780. phosphatidyl-N,N-dimethylethanolamine methyltransferase (1-16:0, 2-18:1), ER membrane, EC 2.1.1.17, 2.1.1.71
   S-adenosyl-L-methionine + phosphatidyl-N,N-dimethylethanolamine (1-16:0, 2-18:1) => H+ + S-adenosyl-L-homocysteine + phosphatidylcholine (1-16:0, 2-18:1)  (cytoplasm)
   Genes: CCM_04620
   Note: Included by getModelFromHomology

781. PC phospholipase B (1-16:0, 2-18:1), ER membrane, EC 3.1.1.3, 3.1.1.5
   H2O + phosphatidylcholine (1-16:0, 2-18:1) => H+ + oleate + 1-acylglycerophosphocholine (16:0)  (cytoplasm)
   Genes: CCM_08202 or CCM_01743 or CCM_02898
   Note: Included by getModelFromHomology

782. PC phospholipase D (1-16:0, 2-18:1), cell envelope, EC 3.1.4.4
   H2O + phosphatidylcholine (1-16:0, 2-18:1) => choline + H+ + phosphatidate (1-16:0, 2-18:1)  (cytoplasm)
   Genes: CCM_02988 or CCM_00524 or CCM_04322 or CCM_00521
   Note: Included by getModelFromHomology

783. CDP-diacylglycerol synthase (1-16:0, 2-18:1), ER membrane, EC 2.7.7.41
   CTP + H+ + phosphatidate (1-16:0, 2-18:1) <=> diphosphate + CDP-diacylglycerol (1-16:0, 2-18:1)  (cytoplasm)
   Genes: CCM_00191 or CCM_01859 or CCM_07706
   Note: Included by getModelFromHomology

784. PS synthase (1-16:0, 2-18:1), ER membrane, EC 2.7.8.8
   L-serine + CDP-diacylglycerol (1-16:0, 2-18:1) => CMP + H+ + phosphatidyl-L-serine (1-16:0, 2-18:1)  (cytoplasm)
   Genes: CCM_01247
   Note: Included by getModelFromHomology

785. PS decarboxylase (1-16:0, 2-18:1), mitochondrial membrane, EC 4.1.1.65
   H+ + phosphatidyl-L-serine (1-16:0, 2-18:1) => CO2 + phosphatidylethanolamine (1-16:0, 2-18:1)  (cytoplasm)
   Genes: CCM_05648 or CCM_06063 or CCM_07932 or CCM_08421 or CCM_09213
   Note: Included by getModelFromHomology

786. PE phospholipase B (1-16:0, 2-18:1), cell envelope, EC 3.1.1.3, 3.1.1.5
   H2O + phosphatidylethanolamine (1-16:0, 2-18:1) => H+ + oleate + 1-acylglycerophosphoethanolamine (16:0)  (cytoplasm)
   Genes: CCM_08202 or CCM_01743 or CCM_02898
   Note: Included by getModelFromHomology

787. PS phospholipase B (1-16:0, 2-18:1), cell envelope, EC 3.1.1.5
   H2O + phosphatidyl-L-serine (1-16:0, 2-18:1) => H+ + oleate + 1-acylglycerophosphoserine (16:0)  (cytoplasm)
   Genes: CCM_01743 or CCM_02898 or CCM_03865 or CCM_04161 or CCM_04741 or CCM_04931 or CCM_06999
   Note: Included by getModelFromHomology

788. PI synthase (1-16:0, 2-18:1), ER membrane, EC 2.7.8.11
   myo-inositol + CDP-diacylglycerol (1-16:0, 2-18:1) => CMP + H+ + 1-phosphatidyl-1D-myo-inositol (1-16:0, 2-18:1)  (cytoplasm)
   Genes: CCM_05258
   Note: Included by getModelFromHomology

789. phosphatidylinositol 4-kinase (1-16:0, 2-18:1), cell envelope, EC 2.7.1.67
   ATP + 1-phosphatidyl-1D-myo-inositol (1-16:0, 2-18:1) => ADP + H+ + 1-phosphatidyl-1D-myo-inositol 4-phosphate (1-16:0, 2-18:1)  (cytoplasm)
   Genes: (CCM_04192 and CCM_07525) or CCM_02448 or CCM_06818
   Note: Included by getModelFromHomology

790. PI 4-P 5-kinase (1-16:0, 2-18:1), nucleus, EC 2.7.1.68
   ATP + 1-phosphatidyl-1D-myo-inositol 4-phosphate (1-16:0, 2-18:1) => ADP + H+ + 1-phosphatidyl-1D-myo-inositol 4,5-bisphosphate (1-16:0, 2-18:1)  (cytoplasm)
   Genes: CCM_01361
   Note: Included by getModelFromHomology

791. PI 4,5-P2 phosphatase (1-16:0, 2-18:1), cell envelope, EC 3.1.3.36, 3.1.3.-
   H2O + 1-phosphatidyl-1D-myo-inositol 4,5-bisphosphate (1-16:0, 2-18:1) => phosphate + 1-phosphatidyl-1D-myo-inositol 4-phosphate (1-16:0, 2-18:1)  (cytoplasm)
   Genes: CCM_06956
   Note: Included by getModelFromHomology

792. PI 4-P phosphatase (1-16:0, 2-18:1), cell envelope, EC 3.1.3.36, 3.1.3.-
   H2O + 1-phosphatidyl-1D-myo-inositol 4-phosphate (1-16:0, 2-18:1) => phosphate + 1-phosphatidyl-1D-myo-inositol (1-16:0, 2-18:1)  (cytoplasm)
   Genes: CCM_06956
   Note: Included by getModelFromHomology

793. PI phospholipase B (1-16:0, 2-18:1), cell envelope, EC 3.1.1.5
   H2O + 1-phosphatidyl-1D-myo-inositol (1-16:0, 2-18:1) => H+ + oleate + 1-acylglycerophosphoinositol (16:0)  (cytoplasm)
   Genes: CCM_01743 or CCM_02898 or CCM_03865 or CCM_04161 or CCM_04741 or CCM_04931 or CCM_06999
   Note: Included by getModelFromHomology

794. kynurenine aminotransferase, EC 2.6.1.7
   L-kynurenine + pyruvate <=> L-alanine + kynurenic acid  (cytoplasm)
   Genes: CCM_01874 or CCM_08981
   Note: Included by getModelFromHomology

795. alanine glyoxylate aminotransferase, EC 2.6.1.44
   glyoxylate + L-alanine => L-glycine + pyruvate  (cytoplasm)
   Genes: CCM_00200 or CCM_00296
   Note: Included by getModelFromHomology

796. glycyl-tRNA synthetase, EC 6.1.1.14
   ATP + L-glycine + tRNA(Gly) => AMP + diphosphate + Gly-tRNA(Gly)  (cytoplasm)
   Genes: CCM_02628 or CCM_04685
   Note: Included by getModelFromHomology

797. phosphoribosylglycinamidine synthetase, EC 6.3.3.1, 6.3.4.13
   5-phosphoribosylamine + ATP + L-glycine => 5-phospho-ribosyl-glycineamide + ADP + H+ + phosphate  (cytoplasm)
   Genes: CCM_05854 or CCM_07381
   Note: Included by getModelFromHomology

798. phenylalanine transaminase, EC 2.6.1.57, 2.6.1.7
   L-phenylalanine + pyruvate <=> L-alanine + keto-phenylpyruvate  (cytoplasm)
   Genes: CCM_03801 or CCM_04239 or CCM_05388 or CCM_05868 or CCM_06988 or CCM_07489
   Note: intersect reactions between C. militaris and yeast based on KEGGID

799. phenylalanine transaminase, EC 2.6.1.39, 2.6.1.57
   2-oxoglutarate + L-phenylalanine <=> L-glutamate + keto-phenylpyruvate  (cytoplasm)
   Genes: CCM_03801 or CCM_04239 or CCM_05388 or CCM_05868 or CCM_06988 or CCM_07489
   Note: intersect reactions between C. militaris and yeast based on KEGGID

800. glutamyl-tRNA synthetase, EC 6.1.1.17
   ATP + L-glutamate + tRNA(Glu) => AMP + diphosphate + Glu-tRNA(Glu)  (cytoplasm)
   Genes: CCM_00895 or CCM_01939 or CCM_07973 or CCM_09428
   Note: Included by getModelFromHomology

801. histidinol-phosphate transaminase, EC 2.6.1.9
   3-(imidazol-4-yl)-2-oxopropyl dihydrogen phosphate + L-glutamate => 2-oxoglutarate + L-histidinol phosphate  (cytoplasm)
   Genes: CCM_04239
   Note: Included by getModelFromHomology

802. leucine transaminase, EC 2.6.1.42
   2-oxoglutarate + L-leucine <=> 4-methyl-2-oxopentanoate + L-glutamate  (cytoplasm)
   Genes: CCM_04689 or CCM_06850 or CCM_09580
   Note: Included by getModelFromHomology

803. NAD synthase, EC 6.3.5.1
   ATP + deamido-NAD(+) + H2O + L-glutamine <=> AMP + diphosphate + H+ + L-glutamate + NAD  (cytoplasm)
   Genes: CCM_04447
   Note: Included by getModelFromHomology

804. phosphoserine transaminase, EC 2.6.1.52
   3-phospho-hydroxypyruvate + L-glutamate => 2-oxoglutarate + 3-phospho-serine  (cytoplasm)
   Genes: CCM_07814
   Note: Included by getModelFromHomology

805. ornithine transaminase, EC 2.6.1.13
   2-oxoglutarate + ornithine => L-glutamate + L-glutamic 5-semialdehyde  (cytoplasm)
   Genes: CCM_07280
   Note: Included by getModelFromHomology

806. saccharopine dehydrogenase (NADP, L-glutamate forming), EC 1.5.1.10
   H+ + L-allysine + L-glutamate + NADPH => H2O + L-saccharopine + NADP(+)  (cytoplasm)
   Genes: CCM_00396
   Note: Included by getModelFromHomology

807. saccharopine dehydrogenase (NAD, L-lysine forming), EC 1.5.1.7
   H2O + L-saccharopine + NAD => 2-oxoglutarate + H+ + L-lysine + NADH  (cytoplasm)
   Genes: CCM_03749 or CCM_04910
   Note: Included by getModelFromHomology

808. taurine dioxygenase, EC 1.14.11.-
   2-oxoglutarate + oxygen + taurine => aminoacetaldehyde + CO2 + H+ + succinate + sulphite  (cytoplasm)
   Genes: CCM_08827
   Note: Included by getModelFromHomology

809. valine transaminase, EC 2.6.1.42
   2-oxoglutarate + L-valine <=> 3-methyl-2-oxobutanoate + L-glutamate  (cytoplasm)
   Genes: CCM_04689 or CCM_06850 or CCM_09580
   Note: Included by getModelFromHomology

810. 3-methyl-2-oxobutanoate decarboxylase, EC 4.1.1.-, 4.1.1.1, 4.1.1.43, 4.1.1.74
   3-methyl-2-oxobutanoate + H+ => CO2 + isobutyraldehyde  (cytoplasm)
   Genes: CCM_01231
   Note: Included by getModelFromHomology

811. aldehyde dehydrogenase (isobutyl alcohol, NAD), EC 1.1.1.1, 1.1.1.284, 1.1.1.-
   H+ + isobutyraldehyde + NADH => isobutanol + NAD  (cytoplasm)
   Genes: CCM_02484 or CCM_09050
   Note: Included by getModelFromHomology

812. aldehyde dehydrogenase (isobutyl alcohol, NADP), EC 1.1.1.2
   H+ + isobutyraldehyde + NADPH => isobutanol + NADP(+)  (cytoplasm)
   Genes: CCM_01806 or CCM_02761 or CCM_03437 or CCM_07382 or CCM_08946
   Note: Included by getModelFromHomology

813. dihydrofolate synthase, EC 6.3.2.12
   ATP + L-glutamate + 7,8-dihydropteroate => ADP + dihydrofolic acid + H+ + phosphate  (cytoplasm)
   Genes: CCM_04111 or CCM_04112 or CCM_06548 or CCM_09601
   Note: intersect reactions between C. militaris and yeast based on KEGGID

814. lysyl-tRNA synthetase, EC 6.1.1.6
   ATP + L-lysine + tRNA(Lys) => AMP + diphosphate + Lys-tRNA(Lys)  (cytoplasm)
   Genes: CCM_00818 or CCM_05434
   Note: Included by getModelFromHomology

815. phosphoserine phosphatase (L-serine), EC 3.1.3.3
   3-phospho-serine + H2O => L-serine + phosphate  (cytoplasm)
   Genes: CCM_00003 or CCM_00954 or CCM_09635
   Note: Included by getModelFromHomology

816. seryl-tRNA synthetase, EC 6.1.1.11
   ATP + L-serine + tRNA(Ser) => AMP + diphosphate + Ser-tRNA(Ser)  (cytoplasm)
   Genes: CCM_01776 or CCM_03943
   Note: Included by getModelFromHomology

817. tryptophan synthase (indoleglycerol phosphate), EC 4.2.1.20
   1-C-(indol-3-yl)glycerol 3-phosphate + L-serine => glyceraldehyde 3-phosphate + H2O + L-tryptophan  (cytoplasm)
   Genes: CCM_07486
   Note: Included by getModelFromHomology

818. fructose-bisphosphate aldolase, EC 4.1.2.13
   D-fructose 1,6-bisphosphate <=> dihydroxyacetone phosphate + glyceraldehyde 3-phosphate  (cytoplasm)
   Genes: CCM_00743 or CCM_06361 or CCM_08255
   Note: Included by getModelFromHomology

819. glycerol-3-phosphate dehydrogenase (NAD), EC 1.1.1.8
   dihydroxyacetone phosphate + H+ + NADH => glycerol 3-phosphate + NAD  (cytoplasm)
   Genes: CCM_03540
   Note: Included by getModelFromHomology

820. sedoheptulose 1,7-bisphosphate D-glyceraldehyde-3-phosphate-lyase, EC 4.1.2.13
   sedoheptulose 1,7-bisphosphate <=> D-erythrose 4-phosphate + dihydroxyacetone phosphate  (cytoplasm)
   Genes: CCM_00743 or CCM_06361 or CCM_08255
   Note: Included by getModelFromHomology

821. transaldolase, EC 2.2.1.2
   glyceraldehyde 3-phosphate + sedoheptulose 7-phosphate <=> D-erythrose 4-phosphate + D-fructose 6-phosphate  (cytoplasm)
   Genes: CCM_03324 or CCM_08905
   Note: Included by getModelFromHomology

822. transketolase 2, EC 2.2.1.1
   D-erythrose 4-phosphate + D-xylulose 5-phosphate <=> D-fructose 6-phosphate + glyceraldehyde 3-phosphate  (cytoplasm)
   Genes: CCM_00345 or CCM_00667
   Note: Included by getModelFromHomology

823. 6-phosphofructo-2-kinase, EC 2.7.1.105
   ATP + D-fructose 6-phosphate => ADP + beta-D-fructose 2,6-bisphosphate + H+  (cytoplasm)
   Genes: CCM_03791 or CCM_04416 or CCM_06790
   Note: Included by getModelFromHomology

824. fructose-2,6-bisphosphate 2-phosphatase, EC 3.1.3.46
   beta-D-fructose 2,6-bisphosphate + H2O => D-fructose 6-phosphate + phosphate  (cytoplasm)
   Genes: CCM_06790
   Note: Included by getModelFromHomology

825. glucose-6-phosphate isomerase, EC 5.3.1.9
   D-glucose 6-phosphate <=> D-fructose 6-phosphate  (cytoplasm)
   Genes: CCM_09292
   Note: Included by getModelFromHomology

826. glutamine-fructose-6-phosphate transaminase, EC 2.6.1.16
   D-fructose 6-phosphate + L-glutamine => alpha-D-glucosamine 6-phosphate + L-glutamate  (cytoplasm)
   Genes: CCM_07033
   Note: Included by getModelFromHomology

827. N-acetylglucosamine-6-phosphate synthase, EC 2.3.1.4
   acetyl-CoA + alpha-D-glucosamine 6-phosphate <=> CoA + H+ + N-acetyl-D-glucosamine 6-phosphate  (cytoplasm)
   Genes: CCM_01159 or CCM_06566
   Note: Included by getModelFromHomology

828. phosphoacetylglucosamine mutase, EC 5.4.2.3
   N-acetyl-D-glucosamine 6-phosphate <=> N-acetyl-alpha-D-glucosamine 1-phosphate  (cytoplasm)
   Genes: CCM_07039
   Note: Included by getModelFromHomology

829. UDP-N-acetylglucosamine diphosphorylase, EC 2.7.7.23
   H+ + N-acetyl-alpha-D-glucosamine 1-phosphate + UTP <=> diphosphate + UDP-N-acetyl-alpha-D-glucosamine  (cytoplasm)
   Genes: CCM_05430
   Note: Included by getModelFromHomology

830. chitin synthase, EC 2.4.1.16
   UDP-N-acetyl-alpha-D-glucosamine => chitin + H+ + UDP  (cytoplasm)
   Genes: CCM_02965 or CCM_02966 or CCM_06973 or CCM_00447 or CCM_08511 or CCM_01980 or CCM_02953 or CCM_08096
   Note: Included by getModelFromHomology

831. cmt_carbohydrate_c
   0.63086 (1->3)-beta-D-glucan + 0.02024 GDP-alpha-D-mannose + 0.01437 UDP-D-galactose + 0.1102 UDP-D-glucose + 0.02465 UDP-N-acetyl-alpha-D-glucosamine => cmtCarbohydrate  (cytoplasm)
   Note: essential reactions for C. militaris growth

832. phosphoglucosamine mutase, EC 5.4.2.3
   alpha-D-glucosamine 1-phosphate <=> alpha-D-glucosamine 6-phosphate  (cytoplasm)
   Genes: CCM_07039
   Note: Included by getModelFromHomology

833. mannose-6-phosphate isomerase, EC 5.3.1.8
   D-mannose 6-phosphate <=> D-fructose 6-phosphate  (cytoplasm)
   Genes: CCM_09643
   Note: Included by getModelFromHomology

834. phosphofructokinase, EC 2.7.1.11
   ATP + D-fructose 6-phosphate => ADP + D-fructose 1,6-bisphosphate + H+  (cytoplasm)
   Genes: CCM_03725
   Note: Included by getModelFromHomology

835. fructose-bisphosphatase, EC 3.1.3.11
   D-fructose 1,6-bisphosphate + H2O => D-fructose 6-phosphate + phosphate  (cytoplasm)
   Genes: CCM_00341
   Note: Included by getModelFromHomology

836. cmt_mannitol-1_c
   D-fructose 6-phosphate + NADH => H+ + NAD + D-Mannitol 1-phosphate  (cytoplasm)
   Genes: CCM_06214 or CCM_09287
   Note: essential reactions for C. militaris growth

837. cmt_mannitol-3_c
   H2O + D-Mannitol 1-phosphate => diphosphate + Mannitol  (cytoplasm)
   Note: essential reactions for C. militaris growth

838. glyceraldehyde-3-phosphate dehydrogenase, EC 1.2.1.12
   glyceraldehyde 3-phosphate + NAD + phosphate <=> 1,3-bisphospho-D-glycerate + H+ + NADH  (cytoplasm)
   Genes: CCM_04549
   Note: Included by getModelFromHomology

839. phosphoglycerate kinase, EC 2.7.2.3
   1,3-bisphospho-D-glycerate + ADP <=> 3-phosphonato-D-glycerate(3-) + ATP  (cytoplasm)
   Genes: CCM_08269
   Note: Included by getModelFromHomology

840. phosphoglycerate dehydrogenase, EC 1.1.1.399, 1.1.1.95
   3-phosphonato-D-glycerate(3-) + NAD => 3-phospho-hydroxypyruvate + H+ + NADH  (cytoplasm)
   Genes: CCM_03938 or CCM_05096 or CCM_07243
   Note: Included by getModelFromHomology

841. phosphoglycerate mutase, EC 5.4.2.11
   3-phosphonato-D-glycerate(3-) <=> 2-phospho-D-glyceric acid  (cytoplasm)
   Genes: CCM_01016 or CCM_02604 or CCM_06480
   Note: intersect reactions between C. militaris and yeast based on KEGGID

842. enolase, EC 4.2.1.11
   2-phospho-D-glyceric acid <=> H2O + phosphoenolpyruvate  (cytoplasm)
   Genes: CCM_06659
   Note: Included by getModelFromHomology

843. 3-phosphoshikimate 1-carboxyvinyltransferase, EC 1.1.1.25, 2.5.1.19, 2.7.1.71, 4.2.1.10, 4.2.3.4
   3-phosphoshikimic acid + phosphoenolpyruvate => 5-O-(1-carboxyvinyl)-3-phosphoshikimic acid + phosphate  (cytoplasm)
   Genes: CCM_06004 or CCM_07445
   Note: Included by getModelFromHomology

844. chorismate synthase, EC 4.2.3.5
   5-O-(1-carboxyvinyl)-3-phosphoshikimic acid => chorismate + phosphate  (cytoplasm)
   Genes: CCM_00984 or CCM_02121
   Note: Included by getModelFromHomology

845. anthranilate synthase, EC 4.1.3.27
   chorismate + L-glutamine => anthranilate + H+ + L-glutamate + pyruvate  (cytoplasm)
   Genes: CCM_08857 and CCM_07240
   Note: Included by getModelFromHomology

846. anthranilate phosphoribosyltransferase, EC 2.4.2.18
   anthranilate + PRPP => diphosphate + N-(5-phospho-beta-D-ribosyl)anthranilate  (cytoplasm)
   Genes: CCM_03860
   Note: intersect reactions between C. militaris and yeast based on KEGGID

847. phosphoribosylanthranilate isomerase, EC 5.3.1.24
   N-(5-phospho-beta-D-ribosyl)anthranilate => 1-(2-carboxyphenylamino)-1-deoxy-D-ribulose 5-phosphate  (cytoplasm)
   Genes: CCM_07240
   Note: intersect reactions between C. militaris and yeast based on KEGGID

848. indole-3-glycerol-phosphate synthase, EC 4.1.1.48, 4.1.3.27
   1-(2-carboxyphenylamino)-1-deoxy-D-ribulose 5-phosphate + H+ => 1-C-(indol-3-yl)glycerol 3-phosphate + CO2 + H2O  (cytoplasm)
   Genes: CCM_07240
   Note: Included by getModelFromHomology

849. tyrosine transaminase, EC 2.6.1.57, 2.6.1.7
   3-(4-hydroxyphenyl)pyruvate + L-alanine <=> L-tyrosine + pyruvate  (cytoplasm)
   Genes: CCM_03801 or CCM_04239 or CCM_05388 or CCM_05868 or CCM_06988 or CCM_07489
   Note: intersect reactions between C. militaris and yeast based on KEGGID

850. tyrosyl-tRNA synthetase, EC 6.1.1.1
   ATP + L-tyrosine + tRNA(Tyr) => AMP + diphosphate + Tyr-tRNA(Tyr)  (cytoplasm)
   Genes: CCM_00100 or CCM_04882
   Note: Included by getModelFromHomology

851. chorismate mutase, EC 5.4.99.5
   chorismate => prephenate  (cytoplasm)
   Genes: CCM_04185
   Note: Included by getModelFromHomology

852. prephenate dehydratase, EC 4.2.1.51
   H+ + prephenate => CO2 + H2O + keto-phenylpyruvate  (cytoplasm)
   Genes: CCM_07493
   Note: intersect reactions between C. militaris and yeast based on KEGGID

853. 4-amino-4-deoxychorismate synthase, EC 2.6.1.85
   chorismate + L-glutamine => L-glutamate + 4-amino-4-deoxychorismate  (cytoplasm)
   Genes: CCM_07158
   Note: intersect reactions between C. militaris and yeast based on KEGGID

854. pyruvate kinase, EC 2.7.1.40
   ADP + H+ + phosphoenolpyruvate => ATP + pyruvate  (cytoplasm)
   Genes: CCM_06062
   Note: Included by getModelFromHomology

855. transketolase 1, EC 2.2.1.1
   D-xylulose 5-phosphate + ribose-5-phosphate <=> glyceraldehyde 3-phosphate + sedoheptulose 7-phosphate  (cytoplasm)
   Genes: CCM_00345 or CCM_00667
   Note: Included by getModelFromHomology

856. triose-phosphate isomerase, EC 5.3.1.1
   dihydroxyacetone phosphate <=> glyceraldehyde 3-phosphate  (cytoplasm)
   Genes: CCM_01640 or CCM_01674
   Note: Included by getModelFromHomology

857. phosphofructokinase (s7p), EC 2.7.1.11
   ATP + sedoheptulose 7-phosphate => ADP + H+ + sedoheptulose 1,7-bisphosphate  (cytoplasm)
   Genes: CCM_03725
   Note: Included by getModelFromHomology

858. sedoheptulose bisphosphatase, EC 3.1.3.37
   sedoheptulose 1,7-bisphosphate => phosphate + sedoheptulose 7-phosphate  (cytoplasm)
   Genes: CCM_02605
   Note: Included by getModelFromHomology

859. dihydroxyacetone phosphate acyltransferase (16:0), ER membrane, EC 2.3.1.42, 2.3.1.15
   dihydroxyacetone phosphate + palmitoyl-CoA => CoA + acylglycerone phosphate (16:0)  (cytoplasm)
   Genes: CCM_05062
   Note: Included by getModelFromHomology

860. dihydroxyacetone phosphate acyltransferase (16:1), ER membrane, EC 2.3.1.42, 2.3.1.15
   dihydroxyacetone phosphate + palmitoleoyl-CoA(4-) => CoA + acylglycerone phosphate (16:1)  (cytoplasm)
   Genes: CCM_05062
   Note: Included by getModelFromHomology

861. methylglyoxal synthase
   dihydroxyacetone phosphate => methylglyoxal + phosphate  (cytoplasm)
   Genes: CCM_06613
   Note: essential reactions for C. militaris growth

862. lactoylglutathione lyase, EC 4.4.1.5
   glutathione + methylglyoxal => (R)-S-lactoylglutathione  (cytoplasm)
   Genes: CCM_05095
   Note: Included by getModelFromHomology

863. hydroxyacylglutathione hydrolase, EC 3.1.2.6
   (R)-S-lactoylglutathione + H2O => (R)-lactate + glutathione + H+  (cytoplasm)
   Genes: CCM_05589
   Note: Included by getModelFromHomology

864. (R)-lactate:ferricytochrome-c 2-oxidoreductase, EC 1.1.99.-, 1.1.2.4
   (R)-lactate + 2 ferricytochrome c => 2 ferrocytochrome c + pyruvate  (cytoplasm)
   Genes: CCM_00068 or (CCM_03261 and CCM_02454) or (CCM_01480 and CCM_02454)
   Note: Included by getModelFromHomology

865. glutathione peridoxase, EC 1.11.1.15, 1.11.1.9
   2 glutathione + hydrogen peroxide <=> glutathione disulfide + 2 H2O  (cytoplasm)
   Genes: CCM_03086 or CCM_09072 or CCM_09582
   Note: Included by getModelFromHomology

866. glutathione oxidoreductase, EC 1.8.1.7
   glutathione disulfide + H+ + NADPH => 2 glutathione + NADP(+)  (cytoplasm)
   Genes: (CCM_09072 and CCM_09201) or (CCM_09582 and CCM_09201)
   Note: Included by getModelFromHomology

867. L-lactaldehyde:NADP+ 1-oxidoreductase, EC 1.1.1.-, 1.1.1.21, 1.1.1.265, 1.1.1.283
   H+ + methylglyoxal + NADPH => NADP(+) + (S)-lactaldehyde  (cytoplasm)
   Genes: CCM_00586 or CCM_05147
   Note: intersect reactions between C. militaris and yeast based on KEGGID

868. L-tryptophan:oxygen 2,3-oxidoreductase (decyclizing), EC 1.13.11.52
   L-tryptophan + oxygen => N-formyl-L-kynurenine  (cytoplasm)
   Genes: CCM_02833 or CCM_03688 or CCM_06695
   Note: Included by getModelFromHomology

869. tryptophanyl-tRNA synthetase, EC 6.1.1.2
   ATP + L-tryptophan + tRNA(Trp) => AMP + diphosphate + Trp-tRNA(Trp)  (cytoplasm)
   Genes: CCM_05821 or CCM_05857
   Note: Included by getModelFromHomology

870. serine palmitotransferase, EC 2.3.1.50
   L-serine + palmitoyl-CoA => CO2 + CoA + 3-ketosphinganine  (cytoplasm)
   Genes: CCM_01184 or CCM_09427
   Note: intersect reactions between C. militaris and yeast based on KEGGID

871. 3-dehydrosphinganine reductase, EC 1.1.1.102
   2 H+ + NADPH + 3-ketosphinganine => NADP(+) + sphinganine  (cytoplasm)
   Genes: CCM_01666
   Note: intersect reactions between C. militaris and yeast based on KEGGID

872. phytosphingosine synthesis, EC 1.-.-.-
   H+ + NADPH + oxygen + sphinganine => H2O + NADP(+) + phytosphingosine  (cytoplasm)
   Genes: CCM_01623
   Note: Included by getModelFromHomology

873. ceramide-1 synthase (26C), EC 2.3.1.24
   sphinganine + hexacosanoyl-CoA => ceramide-1 (C26) + CoA + H+  (cytoplasm)
   Genes: CCM_00967 or CCM_01351 or CCM_05215
   Note: intersect reactions between C. militaris and yeast based on KEGGID

874. ceramide-1 hydroxylase (26C), EC 1.-.-.-
   ceramide-1 (C26) + H+ + NADPH + oxygen => ceramide-2 (C26) + H2O + NADP(+)  (cytoplasm)
   Genes: CCM_01623
   Note: Included by getModelFromHomology

875. ceramide-1 hydroxylase (26C), EC 1.-.-.-
   ceramide-1 (C26) + H+ + NADPH + oxygen => ceramide-2' (C26) + H2O + NADP(+)  (cytoplasm)
   Genes: CCM_01655
   Note: Included by getModelFromHomology

876. sphingolipid long chain base kinase (sphinganine), EC 2.7.1.91
   ATP + sphinganine => ADP + H+ + sphinganine 1-phosphate  (cytoplasm)
   Genes: CCM_00739
   Note: intersect reactions between C. militaris and yeast based on KEGGID

877. sphinganine phosphate lyase, EC 4.1.2.27
   sphinganine 1-phosphate => hexadecanal + O-phosphoethanolamine  (cytoplasm)
   Genes: CCM_01057
   Note: Included by getModelFromHomology

878. sphingoid base-phosphate phosphatase (sphinganine 1-phosphatase), EC 3.1.3.-
   H2O + sphinganine 1-phosphate => phosphate + sphinganine  (cytoplasm)
   Genes: CCM_00246
   Note: intersect reactions between C. militaris and yeast based on KEGGID

879. cmt_ceramide-2_c
   sphinganine + hexacosanoyl-CoA => CoA + H+ + Phytoceramide  (cytoplasm)
   Genes: CCM_00967 or CCM_01351 or CCM_05215
   Note: essential reactions for C. militaris growth

880. L-serine deaminase, EC 4.3.1.17, 4.3.1.19
   L-serine => ammonium + pyruvate  (cytoplasm)
   Genes: CCM_00163 or CCM_01396 or CCM_01983 or CCM_04445
   Note: essential reactions for C. militaris growth

881. serine O-acetyltransferase
   acetyl-CoA + L-serine => CoA + O-acetyl-L-serine  (cytoplasm)
   Genes: CCM_01130 or CCM_06127 or CCM_09306
   Note: essential reactions for C. militaris growth

882. cmt_ethanolamine-3_c
   L-serine => CO2 + ethanolamine  (cytoplasm)
   Genes: CCM_05648 or CCM_06063 or CCM_07932 or CCM_08421 or CCM_09213
   Note: essential reactions for C. militaris growth

883. ethanolamine kinase, EC 2.7.1.32, 2.7.1.82
   ATP + ethanolamine => ADP + H+ + O-phosphoethanolamine  (cytoplasm)
   Genes: CCM_01118
   Note: intersect reactions between C. militaris and yeast based on KEGGID

884. histidinol-phosphatase, EC 3.1.3.15
   H2O + L-histidinol phosphate => L-histidinol + phosphate  (cytoplasm)
   Genes: CCM_07335
   Note: intersect reactions between C. militaris and yeast based on KEGGID

885. histidinol dehydrogenase, EC 1.1.1.23, 3.5.4.19, 3.6.1.31
   H2O + L-histidinol + 2 NAD => 3 H+ + L-histidine + 2 NADH  (cytoplasm)
   Genes: CCM_05425
   Note: Included by getModelFromHomology

886. histidyl-tRNA synthetase, EC 6.1.1.21
   ATP + L-histidine + tRNA(His) => AMP + diphosphate + His-tRNA(His)  (cytoplasm)
   Genes: CCM_02343
   Note: Included by getModelFromHomology

887. hnRNP arginine N-methyltransferase, EC 2.1.1.-
   L-histidine + S-adenosyl-L-methionine => H+ + N(pros)-methyl-L-histidine + S-adenosyl-L-homocysteine  (cytoplasm)
   Genes: CCM_06888
   Note: Included by getModelFromHomology

888. cmt_ergothioneine-1_c
   H+ + L-histidine + 3 S-adenosyl-L-methionine => 3 S-adenosyl-L-homocysteine + Hercynine  (cytoplasm)
   Note: essential reactions for C. militaris growth

889. alanyl-tRNA synthetase, EC 6.1.1.7
   ATP + L-alanine + tRNA(Ala) => Ala-tRNA(Ala) + AMP + diphosphate  (cytoplasm)
   Genes: CCM_05475
   Note: Included by getModelFromHomology

890. 8-amino-7-oxononanoate synthase
   L-alanine + pimeloyl-CoA => CO2 + CoA + 4 H+ + 8-amino-7-oxononanoate  (cytoplasm)
   Genes: CCM_08606
   Note: intersect reactions between C. militaris and yeast based on KEGGID

891. adenosylmethionine-8-amino-7-oxononanoate transaminase, EC 2.6.1.62
   S-adenosyl-L-methionine + 8-amino-7-oxononanoate <=> 7,8-diaminononanoate + S-adenosyl-4-methylthio-2-oxobutanoate  (cytoplasm)
   Genes: CCM_08605
   Note: intersect reactions between C. militaris and yeast based on KEGGID

892. dethiobiotin synthase, EC 6.3.3.3
   ATP + CO2 + 7,8-diaminononanoate <=> ADP + dethiobiotin + 3 H+ + phosphate  (cytoplasm)
   Genes: CCM_08605
   Note: intersect reactions between C. militaris and yeast based on KEGGID

893. biotin synthase, EC 2.8.1.6
   dethiobiotin + polysulphur <=> biotin + 2 H+  (cytoplasm)
   Genes: CCM_08607
   Note: Included by getModelFromHomology

894. biotin-[acetyl-CoA-carboxylase] ligase, EC 6.3.4.-, 6.3.4.10, 6.3.4.11, 6.3.4.15, 6.3.4.9
   ATP + biotin + H+ => diphosphate + biotinyl-5'-AMP  (cytoplasm)
   Genes: CCM_05319
   Note: intersect reactions between C. militaris and yeast based on KEGGID

895. O-acetylhomoserine (thiol)-lyase, EC 2.5.1.47, 2.5.1.49
   hydrogen sulfide + O-acetyl-L-homoserine => acetate + H+ + L-homocysteine  (cytoplasm)
   Genes: CCM_03055 or CCM_08891
   Note: Included by getModelFromHomology

896. homocysteine S-methyltransferase, EC 2.1.1.10
   L-homocysteine + S-adenosyl-L-methionine => H+ + L-methionine + S-adenosyl-L-homocysteine  (cytoplasm)
   Genes: CCM_05252
   Note: intersect reactions between C. militaris and yeast based on KEGGID

897. ribonucleoside-triphosphate reductase (ATP)
   ATP + TRX1 => dATP + H2O + TRX1 disulphide  (cytoplasm)
   Genes: CCM_00029
   Note: Included by getModelFromHomology

898. guanylate kinase (GMP:dATP), EC 2.7.4.8
   dATP + GMP <=> dADP + GDP  (cytoplasm)
   Genes: CCM_00231 or CCM_03107
   Note: Included by getModelFromHomology

899. nucleoside diphosphate kinase, EC 2.7.4.6
   ATP + dADP => ADP + dATP  (cytoplasm)
   Genes: CCM_07126
   Note: Included by getModelFromHomology

900. deoxyadenylate kinase
   ATP + dAMP <=> ADP + dADP  (cytoplasm)
   Genes: CCM_03940 or CCM_04983 or CCM_07479
   Note: essential reactions for C. militaris growth

901. ribonucleoside-triphosphate reductase (CTP)
   CTP + TRX1 => dCTP + H2O + TRX1 disulphide  (cytoplasm)
   Genes: CCM_00029
   Note: Included by getModelFromHomology

902. ribonucleoside-triphosphate reductase (GTP)
   GTP + TRX1 => dGTP + H2O + TRX1 disulphide  (cytoplasm)
   Genes: CCM_00029
   Note: Included by getModelFromHomology

903. ribonucleoside-triphosphate reductase (UTP)
   UTP + TRX1 => dUTP + H2O + TRX1 disulphide  (cytoplasm)
   Genes: CCM_00029
   Note: Included by getModelFromHomology

904. ribonucleotide reductase, EC 1.17.4.1
   ADP + TRX1 => dADP + H2O + TRX1 disulphide  (cytoplasm)
   Genes: CCM_01863 or CCM_05761
   Note: Included by getModelFromHomology

905. ribonucleotide reductase, EC 1.17.4.1
   GDP + TRX1 => dGDP + H2O + TRX1 disulphide  (cytoplasm)
   Genes: CCM_01863 or CCM_05761
   Note: Included by getModelFromHomology

906. deoxyguanylate kinase (dGMP:ATP), EC 2.7.4.8
   ATP + dGMP <=> ADP + dGDP  (cytoplasm)
   Genes: CCM_00231 or CCM_03107
   Note: Included by getModelFromHomology

907. nucleoside diphosphate kinase, EC 2.7.4.6
   ATP + dGDP => ADP + dGTP  (cytoplasm)
   Genes: CCM_07126
   Note: Included by getModelFromHomology

908. dolichol kinase, EC 2.7.1.108
   CTP + dolichol => CDP + dolichyl phosphate + H+  (cytoplasm)
   Genes: CCM_07706
   Note: intersect reactions between C. militaris and yeast based on KEGGID

909. dolichyl-phosphate D-mannosyltransferase, EC 2.4.1.83
   dolichyl phosphate + GDP-alpha-D-mannose => dolichyl D-mannosyl phosphate + GDP  (cytoplasm)
   Genes: CCM_00704 or CCM_01823 or CCM_05300
   Note: intersect reactions between C. militaris and yeast based on KEGGID

910. dolichyl-phosphate-mannose--protein mannosyltransferase, EC 2.4.1.109
   dolichyl D-mannosyl phosphate => dolichyl phosphate + H+ + mannan  (cytoplasm)
   Genes: (CCM_08903 and CCM_06553) or CCM_09188
   Note: Included by getModelFromHomology

911. nucleoside triphosphatase, EC 3.6.1.5
   CTP + H2O => CDP + H+ + phosphate  (cytoplasm)
   Genes: CCM_00441 or CCM_07752
   Note: intersect reactions between C. militaris and yeast based on KEGGID

912. 1-acyl-sn-glycerol-3-phosphate acyltransferase (1-16:1, 2-18:1), ER membrane, EC 2.3.1.51, 3.1.1.3, 2.3.1.23
   oleoyl-CoA + 1-acyl-sn-glycerol 3-phosphate (16:1) => CoA + phosphatidate (1-16:1, 2-18:1)  (cytoplasm)
   Genes: CCM_08202 or CCM_05827
   Note: Included by getModelFromHomology

913. 1-acyl-sn-glycerol-3-phosphate acyltransferase (1-18:0, 2-18:1), ER membrane, EC 2.3.1.51, 3.1.1.3, 2.3.1.23
   oleoyl-CoA + 1-acyl-sn-glycerol 3-phosphate (18:0) => CoA + phosphatidate (1-18:0, 2-18:1)  (cytoplasm)
   Genes: CCM_08202 or CCM_05827
   Note: Included by getModelFromHomology

914. 1-acyl-sn-glycerol-3-phosphate acyltransferase (1-18:1, 2-18:1), ER membrane, EC 2.3.1.51, 3.1.1.3, 2.3.1.23
   oleoyl-CoA + 1-acyl-sn-glycerol 3-phosphate (18:1) => CoA + phosphatidate (1-18:1, 2-18:1)  (cytoplasm)
   Genes: CCM_08202 or CCM_05827
   Note: Included by getModelFromHomology

915. cmt_linoleate-1_c
   2 H+ + oleoyl-CoA + oxygen => 2 H2O + Linoleoyl-CoA  (cytoplasm)
   Genes: CCM_06866 or CCM_09560
   Note: essential reactions for C. militaris growth

916. cmt_linoleate-2_c
   H2O + Linoleoyl-CoA => CoA + Linoleate  (cytoplasm)
   Genes: CCM_04252 or CCM_09322
   Note: essential reactions for C. militaris growth

917. cmt_linolenate-1_c
   2 H+ + oxygen + Linoleoyl-CoA => 2 H2O + (9Z,12Z,15Z)-Octadecatrienoyl-CoA  (cytoplasm)
   Genes: CCM_06866 or CCM_09560
   Note: essential reactions for C. militaris growth

918. cmt_linolenate-2_c
   H2O + (9Z,12Z,15Z)-Octadecatrienoyl-CoA => CoA + (9Z,12Z,15Z)-Octadecatrienoic acid  (cytoplasm)
   Genes: CCM_04252 or CCM_09322
   Note: essential reactions for C. militaris growth

919. lysoPA phosphatase (16:1), cytoplasm, EC 3.1.3.4, 3.1.3.81, 3.1.3.-
   H2O + 1-acyl-sn-glycerol 3-phosphate (16:1) => phosphate + 1-monoglyceride (16:1)  (cytoplasm)
   Genes: CCM_01708 or CCM_04317
   Note: Included by getModelFromHomology

920. 1-acyl-sn-glycerol-3-phosphate acyltransferase (1-18:0, 2-16:1), ER membrane, EC 2.3.1.23, 2.3.1.51
   palmitoleoyl-CoA(4-) + 1-acyl-sn-glycerol 3-phosphate (18:0) => CoA + phosphatidate (1-18:0, 2-16:1)  (cytoplasm)
   Genes: CCM_05827
   Note: Included by getModelFromHomology

921. 1-acyl-sn-glycerol-3-phosphate acyltransferase (1-18:1, 2-16:1), ER membrane, EC 2.3.1.23, 2.3.1.51
   palmitoleoyl-CoA(4-) + 1-acyl-sn-glycerol 3-phosphate (18:1) => CoA + phosphatidate (1-18:1, 2-16:1)  (cytoplasm)
   Genes: CCM_05827
   Note: Included by getModelFromHomology

922. methylenetetrahydrofolate dehydrogenase (NAD), EC 1.5.1.15
   5,10-methylenetetrahydrofolate + NAD => 5,10-methenyl-THF + NADH  (cytoplasm)
   Genes: CCM_02303
   Note: Included by getModelFromHomology

923. adenosylmethionine decarboxylase, EC 4.1.1.50
   H+ + S-adenosyl-L-methionine => CO2 + S-adenosylmethioninamine  (cytoplasm)
   Genes: CCM_04914
   Note: intersect reactions between C. militaris and yeast based on KEGGID

924. spermidine synthase, EC 2.5.1.16
   putrescine + S-adenosylmethioninamine => 5'-S-methyl-5'-thioadenosine + H+ + spermidine  (cytoplasm)
   Genes: CCM_00554 or CCM_04045
   Note: Included by getModelFromHomology

925. 5'-methylthioadenosine phosphorylase, EC 2.4.2.28
   5'-S-methyl-5'-thioadenosine + phosphate => adenine + S-methyl-5-thio-alpha-D-ribose 1-phosphate  (cytoplasm)
   Genes: CCM_04505
   Note: Included by getModelFromHomology

926. adenine phosphoribosyltransferase, EC 2.4.2.7
   adenine + PRPP => AMP + diphosphate  (cytoplasm)
   Genes: CCM_00088 or CCM_02051
   Note: Included by getModelFromHomology

927. 5-methylthioribose-1-phosphate isomerase
   S-methyl-5-thio-alpha-D-ribose 1-phosphate <=> S-methyl-5-thio-D-ribulose 1-phosphate  (cytoplasm)
   Genes: CCM_00840
   Note: Included by getModelFromHomology

928. 5-methylthio-5-deoxy-D-ribulose 1-phosphate dehydratase
   S-methyl-5-thio-D-ribulose 1-phosphate => 5-(methylsulfanyl)-2,3-dioxopentyl phosphate + H2O  (cytoplasm)
   Genes: CCM_06287
   Note: Included by getModelFromHomology

929. 2,3-diketo-5-methylthio-1-phosphopentane degradation reaction, EC 1.13.11.54, 3.1.3.77
   5-(methylsulfanyl)-2,3-dioxopentyl phosphate + 3 H2O => 4-methylthio-2-oxobutanoate + formate + 6 H+ + phosphate  (cytoplasm)
   Genes: CCM_06179
   Note: Included by getModelFromHomology

930. deoxyhypusine synthase, cytosolic/mitochondrial, EC 2.5.1.46
   H2O + spermidine + ubiquinone-6 => 4-aminobutanal + trimethylenediamine + ubiquinol-6  (cytoplasm)
   Genes: CCM_04765
   Note: Included by getModelFromHomology

931. spermine synthase, EC 2.5.1.22
   S-adenosylmethioninamine + spermidine => 5'-S-methyl-5'-thioadenosine + H+ + spermine  (cytoplasm)
   Genes: CCM_00554 or CCM_04045
   Note: Included by getModelFromHomology

932. uroporphyrinogen methyltransferase, EC 2.1.1.107
   2 S-adenosyl-L-methionine + uroporphyrinogen III => H+ + 2 S-adenosyl-L-homocysteine + precorrin-2  (cytoplasm)
   Genes: CCM_00963
   Note: intersect reactions between C. militaris and yeast based on KEGGID

933. shikimate kinase, EC 1.1.1.25, 2.5.1.19, 2.7.1.71, 4.2.1.10, 4.2.3.4
   ATP + shikimate => 3-phosphoshikimic acid + ADP + H+  (cytoplasm)
   Genes: CCM_06004 or CCM_07445
   Note: Included by getModelFromHomology